De Novo Triacylglycerol Biosynthesis TG(18:0/18:1(11Z)/20:1(11Z)) (SMP0074578, PW075594)

Organism: Bos taurus
Category: Metabolic

Description:
A triglyceride (TG, triacylglycerol, TAG, or triacylglyceride) is an ester derived from glycerol and three fatty acids. Triglycerides are the main constituents of body fat in humans and other animals, as well as vegetable fat. They are also present in the blood to enable the bidirectional transference of adipose fat and blood glucose from the liver, and are a major component of human skin oils (Wikipedia). De novo biosynthesis of triglycerides is also known as the phosphatidic acid pathway, and it is mainly associated with the liver and adipose tissue. All membrane-localized enzymes are coloured dark green in the image. First, dihydroxyacetone phosphate (or glycerone phosphate) from glycolysis is used by the cytosolic enzyme glycerol-3-phosphate dehydrogenase [NAD(+)] to synthesize sn-glycerol 3-phosphate. Second, the mitochondrial outer membrane enzyme glycerol-3-phosphate acyltransferase esterifies an acyl-group to the sn-1 position of sn-glycerol 3-phosphate to form 1-acyl-sn-glycerol 3-phosphate (lysophosphatidic acid or LPA). The next three steps are localized to the endoplasmic reticulum membrane. The enzyme 1-acyl-sn-glycerol-3-phosphate acyltransferase converts LPA into phosphatidic acid (1,2-diacyl-sn-glycerol 3-phosphate) by esterifying an acyl-group to the sn-2 position of the glycerol backbone. Next, magnesium-dependent phosphatidate phosphatase catalyzes the conversion of phosphatidic acid into diacylglycerol. Last, the enzyme diacylglycerol O-acyltransferase synthesizes triacylglycerol from diacylglycerol and a fatty acyl-CoA.

Reactions and transport:
1. NADH + Dihydroxyacetone phosphate + Hydrogen Ion => NAD + Glycerol 3-phosphate; catalysed by Glycerol-3-phosphate dehydrogenase [NAD(+)], cytoplasmic (GPD1)
2. Stearoyl-CoA + Glycerol 3-phosphate => Coenzyme A + LPA(18:0/0:0); catalysed by Dihydroxyacetone phosphate acyltransferase (GNPAT)
3. Transport: LPA(18:0/0:0) [Mitochondrial Outer Membrane] => LPA(18:0/0:0) [Endoplasmic Reticulum Membrane]
4. LPA(18:0/0:0) + cis-Vaccenoyl-CoA => Coenzyme A + PA(18:0/18:1(11Z)); catalysed by 1-acyl-sn-glycerol-3-phosphate acyltransferase alpha (AGPAT1)
5. Water + PA(18:0/18:1(11Z)) => DG(18:0/18:1(11Z)/0:0) + Phosphate; catalysed by Lipin 1 (LPIN1)
6. Gondoyl-CoA + DG(18:0/18:1(11Z)/0:0) => TG(18:0/18:1(11Z)/20:1(11Z)) + Coenzyme A; catalysed by Diacylglycerol O-acyltransferase 1 (DGAT1)

Linked pathways:
Glycolysis via Dihydroxyacetone phosphate

Proteins:
Glycerol-3-phosphate dehydrogenase [NAD(+)], cytoplasmic (GPD1, Q5EA88); Dihydroxyacetone phosphate acyltransferase (GNPAT, A4IF87); Lipin 1 (LPIN1, E1BPE8); Diacylglycerol O-acyltransferase 1 (DGAT1, Q8MK44); 1-acyl-sn-glycerol-3-phosphate acyltransferase alpha (AGPAT1, Q95JH2)

Metabolites:
Coenzyme A; DG(18:0/18:1(11Z)/0:0); Dihydroxyacetone phosphate; Glycerol 3-phosphate; Gondoyl-CoA; Hydrogen Ion; LPA(18:0/0:0); NAD; NADH; PA(18:0/18:1(11Z)); Phosphate; Stearoyl-CoA; TG(18:0/18:1(11Z)/20:1(11Z)); Water; cis-Vaccenoyl-CoA